Cardiolipin Biosynthesis CL(10:0/i-14:0/18:0/22:0) (SMP0181105, PW182797)

Organism: Homo sapiens
Category: Metabolic

Summary
Cardiolipin (CL) is an important component of the inner mitochondrial membrane where it constitutes about 20% of the total lipid composition. It is essential for the optimal function of numerous enzymes that are involved in mitochondrial energy metabolism (Wikipedia). Cardiolipin biosynthesis occurs mainly in the mitochondria, but there also exists an alternative synthesis route for CDP-diacylglycerol that takes place in the endoplasmic reticulum. This second route may supplement this pathway. All membrane-localized enzymes are coloured dark green in the image. First, dihydroxyacetone phosphate (or glycerone phosphate) from glycolysis is used by the cytosolic enzyme glycerol-3-phosphate dehydrogenase [NAD(+)] to synthesize sn-glycerol 3-phosphate. Second, the mitochondrial outer membrane enzyme glycerol-3-phosphate acyltransferase esterifies an acyl-group to the sn-1 position of sn-glycerol 3-phosphate to form 1-acyl-sn-glycerol 3-phosphate (lysophosphatidic acid or LPA). Third, the enzyme 1-acyl-sn-glycerol-3-phosphate acyltransferase converts LPA into phosphatidic acid (PA or 1,2-diacyl-sn-glycerol 3-phosphate) by esterifying an acyl-group to the sn-2 position of the glycerol backbone. PA is then transferred to the inner mitochondrial membrane to continue cardiolipin synthesis. Fourth, magnesium-dependent phosphatidate cytidylyltransferase catalyzes the conversion of PA into CDP-diacylglycerol. Fifth, CDP-diacylglycerol--glycerol-3-phosphate 3-phosphatidyltransferase synthesizes phosphatidylglycerophosphate (PGP). Sixth, phosphatidylglycerophosphatase and protein-tyrosine phosphatase dephosphorylates PGP to form phosphatidylglycerol (PG). Last, cardiolipin synthase catalyzes the synthesis of cardiolipin by transferring a phosphatidyl group from a second CDP-diacylglycerol to PG. It requires a divalent metal cation cofactor.

Proteins
Glycerol-3-phosphate dehydrogenase [NAD(+)], cytoplasmic (GPD1, P21695); 1-Acyl-sn-glycerol-3-phosphate acyltransferase epsilon (AGPAT5, Q9NUQ2); Phosphatidate cytidylyltransferase 2 (CDS2, O95674); CDP-diacylglycerol--glycerol-3-phosphate 3-phosphatidyltransferase, mitochondrial (PGS1, Q32NB8); Phosphatidylglycerophosphatase and protein-tyrosine phosphatase 1 (PTPMT1, Q8WUK0); Cardiolipin synthase (CRLS1, Q9UJA2); Glycerol-3-phosphate acyltransferase

Genes in the diagram
GPAM

Metabolites
CDP-DG(18:0/22:0); Coenzyme A; Cytidine monophosphate; Cytidine triphosphate; Decanoyl-CoA; Dihydroxyacetone phosphate; Glycerol 3-phosphate; Hydrogen Ion; Isotetradecanoyl-CoA; LysoPA(10:0/0:0); NAD; NADH; PA(10:0/i-14:0); PG(16:0/16:0); Phosphate; Pyrophosphate; Water

Reactions among these elements
1. Dihydroxyacetone phosphate + NADH => Glycerol 3-phosphate + NAD; catalysed by Glycerol-3-phosphate dehydrogenase [NAD(+)], cytoplasmic (GPD1)
2. Decanoyl-CoA + Glycerol 3-phosphate => Coenzyme A + LysoPA(10:0/0:0); catalysed by Glycerol-3-phosphate acyltransferase (GPAM), glycerol-3-phosphate acyltransferase
3. LysoPA(10:0/0:0) + Isotetradecanoyl-CoA => Coenzyme A + PA(10:0/i-14:0); catalysed by 1-Acyl-sn-glycerol-3-phosphate acyltransferase epsilon

References
PMID 16678169, PMID 21173190, PMID 22409430, PMID 18238778, PMID 16460752, PMID 24549054, PMID 7772607, PMID 14702039, PMID 17974005